Cardiolipin Biosynthesis CL(14:0/a-15:0/i-21:0/24:0) (SMP0202699, PW204392)

Organism: Homo sapiens
Category: Metabolite Pathway / Metabolic

Description
Cardiolipin (CL) is an important component of the inner mitochondrial membrane where it constitutes about 20% of the total lipid composition. It is essential for the optimal function of numerous enzymes that are involved in mitochondrial energy metabolism (Wikipedia). Cardiolipin biosynthesis occurs mainly in the mitochondria, but there also exists an alternative synthesis route for CDP-diacylglycerol that takes place in the endoplasmic reticulum. This second route may supplement this pathway. All membrane-localized enzymes are coloured dark green in the image. First, dihydroxyacetone phosphate (or glycerone phosphate) from glycolysis is used by the cytosolic enzyme glycerol-3-phosphate dehydrogenase [NAD(+)] to synthesize sn-glycerol 3-phosphate. Second, the mitochondrial outer membrane enzyme glycerol-3-phosphate acyltransferase esterifies an acyl-group to the sn-1 position of sn-glycerol 3-phosphate to form 1-acyl-sn-glycerol 3-phosphate (lysophosphatidic acid or LPA). Third, the enzyme 1-acyl-sn-glycerol-3-phosphate acyltransferase converts LPA into phosphatidic acid (PA or 1,2-diacyl-sn-glycerol 3-phosphate) by esterifying an acyl-group to the sn-2 position of the glycerol backbone. PA is then transferred to the inner mitochondrial membrane to continue cardiolipin synthesis. Fourth, magnesium-dependent phosphatidate cytidylyltransferase catalyzes the conversion of PA into CDP-diacylglycerol. Fifth, CDP-diacylglycerol--glycerol-3-phosphate 3-phosphatidyltransferase synthesizes phosphatidylglycerophosphate (PGP). Sixth, phosphatidylglycerophosphatase and protein-tyrosine phosphatase dephosphorylates PGP to form phosphatidylglycerol (PG). Last, cardiolipin synthase catalyzes the synthesis of cardiolipin by transferring a phosphatidyl group from a second CDP-diacylglycerol to PG. It requires a divalent metal cation cofactor.

References
PMID 16678169, PMID 21173190, PMID 22409430, PMID 16460752, PMID 24549054, PMID 7772607, PMID 14702039, PMID 17974005